Pyrimidine metabolism in an organism or community that the file does not name
Subsystem of GCF_001425355 (apachecolab/GEM-Generation-Pipeline), a genome-scale metabolic model of an organism or community that the file does not name. It holds 5 reactions and 4 genes.
The model file names no subsystems; reactions are grouped by the subsystem or pathway that their identifiers have in BiGG, VMH, KEGG or MetaCyc, so a group may be only a fragment of its pathway.

- N-Carbamoyl-beta-alanine + H2O + 2 H+ => Beta-Alanine + CO2 + Ammonium in the cytosol. Beta-ureidopropionase (EC 3.5.1.6), encoded by WP_055979997.1.
- DCMP + H2O + H+ => DUMP + Ammonium in the cytosol. DCMP deaminase (EC 3.5.4.12), encoded by WP_055986561.1.
- Cytidine + ITP => CMP + H+ + IDP in the cytosol. ITP:cytidine 5'-phosphotransferase (EC 2.7.1.48), encoded by WP_055987285.1.
- H+ + IDP + Phosphoenolpyruvate => ITP + Pyruvate in the cytosol. Pyruvate kinase(5) (EC 2.7.1.40), encoded by WP_055981629.1.
- ITP + Uridine => H+ + IDP + UMP in the cytosol. Uridine kinase (ITP:Uridine) (EC 2.7.1.48), encoded by WP_055987285.1.